VYCS01-draft (chinnyy/Gapseq_sponge_MAGs): fatty acid elongation -- saturated
Organism: an organism or community that the file does not name
12 reactions and 2 genes.

- NADP + R-3-hydroxypalmitoyl-acyl-carrierprotein- ⇌ H+ + NADPH + 3-oxohexadecanoyl-acp in the cytosol. (3R)-3-Hydroxypalmitoyl-[acyl-carrier-protein]:NADP+ oxidoreductase (EC 1.1.1.100), encoded by contig_1_427449_426697 or contig_1_343996_343565. KEGG R04543; MetaNetX MNXR94946.
- NADP + D-3-Hydroxyhexanoyl-[acp] ⇌ H+ + NADPH + 3-Oxohexanoyl-[acp] in the cytosol. (3R)-3-Hydroxyhexanoyl-[acyl-carrier-protein]:NADP+ oxidoreductase (EC 1.1.1.100), encoded by contig_1_427449_426697 or contig_1_343996_343565. KEGG R04953; MetaNetX MNXR94952.
- H+ + NADPH + 3-oxodecanoyl-acp → NADP + (R)-3-Hydroxydecanoyl-[acyl-carrier protein] in the cytosol. (3R)-3-Hydroxydecanoyl-[acyl-carrier-protein]:NADP+ oxidoreductase (EC 1.1.1.100), encoded by contig_1_427449_426697 or contig_1_343996_343565. KEGG R04534; MetaNetX MNXR94941.
- NADP + (R)-3-Hydroxybutanoyl-[acyl-carrier protein] ⇌ H+ + NADPH + Acetoacetyl-ACP in the cytosol. (3R)-3-Hydroxybutanoyl-[acyl-carrier protein]:NADP+ oxidoreductase (EC 1.1.1.100), encoded by contig_1_427449_426697 or contig_1_343996_343565. KEGG R04533; MetaNetX MNXR94951.
- NADP + D-3-Hydroxydodecanoyl-[acp] ⇌ H+ + NADPH + 3-oxododecanoyl-acp in the cytosol. (3R)-3-Hydroxydodecanoyl-[acyl-carrier-protein]:NADP+ oxidoreductase (EC 1.1.1.100), encoded by contig_1_427449_426697 or contig_1_343996_343565. KEGG R04964; MetaNetX MNXR94942.
- NADP + (R)-3-Hydroxyoctanoyl-[acyl-carrier protein] ⇌ H+ + NADPH + 3-oxooctanoyl-acp in the cytosol. (3R)-3-Hydroxyoctanoyl-[acyl-carrier-protein]:NADP+ oxidoreductase (EC 1.1.1.100), encoded by contig_1_427449_426697 or contig_1_343996_343565. KEGG R04536; MetaNetX MNXR94953.
- NADP + HMA ⇌ H+ + NADPH + 3-oxotetradecanoyl-acp in the cytosol. (3R)-3-Hydroxytetradecanoyl-[acyl-carrier-protein]:NADP+ oxidoreductase (EC 1.1.1.100), encoded by contig_1_427449_426697 or contig_1_343996_343565. KEGG R04566; MetaNetX MNXR94944.
- H+ + NADPH + 3-oxo-cis-dodec-5-enoyl-[acyl-carrier protein] ⇌ NADP + (R)-3-hydroxy-cis-dodec-5-enoyl-[acyl-carrier protein] in the cytosol. 3-oxoacyl-[acyl-carrier-protein] reductase (n-C12:1) (EC 1.1.1.100), encoded by contig_1_427449_426697 or contig_1_343996_343565.
- H+ + NADPH + 3-oxo-cis-myristol-7-eoyl-[acyl-carrier protein] ⇌ NADP + (R)-3-hydroxy-cis-myristol-7-eoyl-[acyl-carrier protein] in the cytosol. 3-oxoacyl-[acyl-carrier-protein] reductase (n-C14:1) (EC 1.1.1.100), encoded by contig_1_427449_426697 or contig_1_343996_343565.
- H+ + NADPH + 3-oxo-cis-palm-9-eoyl-[acyl-carrier protein] ⇌ NADP + (R)-3-hydroxy-cis-palm-9-eoyl-[acyl-carrier protein] in the cytosol. 3-oxoacyl-[acyl-carrier-protein] reductase (n-C16:1) (EC 1.1.1.100), encoded by contig_1_427449_426697 or contig_1_343996_343565.
- H+ + NADPH + 3-Oxooctadecanoyl-[acyl-carrier protein] ⇌ NADP + R-3-Hydroxyoctadecanoyl-acyl-carrierprotein- in the cytosol. 3-oxoacyl-[acyl-carrier-protein] reductase (n-C18:0) (EC 1.1.1.100), encoded by contig_1_427449_426697 or contig_1_343996_343565.
- H+ + NADPH + 3-oxo-cis-vacc-11-enoyl-[acyl-carrier protein] ⇌ NADP + (R)-3-hydroxy-cis-vacc-11-enoyl-[acyl-carrier protein] in the cytosol. 3-oxoacyl-[acyl-carrier-protein] reductase (n-C18:1) (EC 1.1.1.100), encoded by contig_1_427449_426697 or contig_1_343996_343565.

Genes: contig_1_427449_426697, contig_1_343996_343565